ABC transporters - Burkholderia pseudomallei MSHR346
KEGG pathway bpr02010
Organism: Burkholderia pseudomallei MSHR346 (Prokaryotes > Bacteria > Betaproteobacteria > Burkholderia)
The steps and any description are KEGG's general ones. This genome's genes are matched to them by orthology.
Class: Environmental Information Processing > Membrane transport

The ATP-binding cassette (ABC) transporters form one of the largest known protein families, and are widespread in bacteria, archaea, and eukaryotes. They couple ATP hydrolysis to active transport of a wide variety of substrates such as ions, sugars, lipids, sterols, peptides, proteins, and drugs. The structure of a prokaryotic ABC transporter usually consists of three components; typically two integral membrane proteins each having six transmembrane segments, two peripheral proteins that bind and hydrolyze ATP, and a periplasmic (or lipoprotein) substrate-binding protein. Many of the genes for the three components form operons as in fact observed in many bacterial and archaeal genomes. On the other hand, in a typical eukaryotic ABC transporter, the membrane spanning protein and the ATP-binding protein are fused, forming a multi-domain protein with the membrane-spanning domain (MSD) and the nucleotide-binding domain (NBD).

[Interactions and regulation (reference wiring, genes placed by orthology)]
- Sulfate/Thiosulfate is linked to the complex of GBP346_A1887 [cysA] + cysW + cysT + GBP346_A0297 [cysP] (relation type not given).
- Orthophosphate is linked to the complex of pstB + pstA + pstC + pstS (relation type not given).
- L-Lysine/L-Arginine/L-Ornithine is linked to the complex of GBP346_A2900 [argT]/GBP346_A4125 [argT]/GBP346_B3049 [argT] + GBP346_A1087 [hisQ]/GBP346_A2912 [hisQ]/GBP346_B0690 [hisQ] + GBP346_A1086 [hisM]/GBP346_A2911 [hisM]/GBP346_B0691 [hisM] + GBP346_A1084 [hisP]/GBP346_A2910 [hisP]/GBP346_B0692 [hisP] (relation type not given).
- L-Glutamine is linked to the complex of glnQ + glnP + GBP346_B2646 [glnH] (relation type not given).
- Orthophosphoric monoester is linked to the complex of phnC + phnE + phnD (relation type not given).
- L-Histidine is linked to the complex of GBP346_A1084 [hisP]/GBP346_A2910 [hisP]/GBP346_B0692 [hisP] + GBP346_A1087 [hisQ]/GBP346_A2912 [hisQ]/GBP346_B0690 [hisQ] + GBP346_A1086 [hisM]/GBP346_A2911 [hisM]/GBP346_B0691 [hisM] + GBP346_A1088 [hisJ] (relation type not given).
- Taurine is linked to the complex of GBP346_B1552 [tauB] + tauC + tauA (relation type not given).
- Alkanesulfonate is linked to the complex of GBP346_A1861 [ssuB]/GBP346_A1906 [ssuB]/GBP346_A4230 [ssuB] + GBP346_A1860 [ssuC]/GBP346_A1907 [ssuC]/GBP346_A4231 [ssuC] + GBP346_A1364 [ssuA] group (GBP346_A1364 [ssuA], GBP346_A1903 [ssuA], GBP346_A4229 [ssuA], GBP346_B0604 [ssuA]) (relation type not given).
- L-Glutamate/L-Aspartate is linked to the complex of gltL_2 + GBP346_A3575 [gltJ] + GBP346_A3574 [gltK] + GBP346_A3576 [gltI] (relation type not given).
- Spermidine/Putrescine is linked to the complex of GBP346_B2762 [potB] + GBP346_B2764 [potD] (relation type not given).
- Fe3+ is linked to the complex of GBP346_A1400 [afuC]/GBP346_B0228 [afuC] + GBP346_A1401 [afuB]/GBP346_B0229 [afuB] + GBP346_A1402 [afuA]/GBP346_B0230 [afuA] (relation type not given).
- Molybdate is linked to the complex of GBP346_B1868 [modC] + modB + modA/GBP346_A3338 [modA] (relation type not given).
- L-Cystine is linked to the complex of gltL_1 + GBP346_A1846 [tcyB]/GBP346_A3194 [tcyB] + GBP346_A1847 [tcyA]/GBP346_A3193 [tcyA] (relation type not given).
- Putrescine is linked to the complex of GBP346_A2247 [potI]/GBP346_B3305 [potI] + potG/GBP346_B3307 [potG] + potF_2/potF_3 + GBP346_A2248 [potH]/GBP346_B3306 [potH] (relation type not given).
- 2-Aminoethylphosphonate is linked to the complex of phnV + phnT + phnS + phnU (relation type not given).
- Maltose/Maltodextrin is linked to GBP346_A0805 [malK] group (GBP346_A0805 [malK], GBP346_B2285 [malK], GBP346_A3185 [msmX], GBP346_B0320 [msmX], GBP346_B0985 [msmX]) (relation type not given).
- Betaine/Choline/L-Proline is linked to the complex of proV + choW + GBP346_B0024 [proX] group (GBP346_B0024 [proX], GBP346_B0029 [proX], GBP346_B0036 [proX], GBP346_B1343 [proX]) (relation type not given).
- Betaine/Choline/L-Proline is linked to the complex of GBP346_A2019 [opuA] + GBP346_A2018 [opuBD]/GBP346_A2020 [opuBD] + GBP346_A2021 [opuC] (relation type not given).
- Galactose oligosaccharide/Cyclomaltodextrin/Maltodextrin is linked to GBP346_A0805 [malK] group (relation type not given).
- L-Valine/L-Leucine/L-Isoleucine is linked to the complex of GBP346_A0915 [livF] group (GBP346_A0915 [livF], GBP346_A0996 [livF], GBP346_A1696 [livF], GBP346_A4157 [livF], GBP346_A4169 [livF], GBP346_A4241 [livF], GBP346_B0053 [livF]) + GBP346_A1695 [livG] group (GBP346_A1695 [livG], GBP346_A4158 [livG], GBP346_A0914 [livG], GBP346_A4170 [livG], GBP346_A4243 [livG], GBP346_B0052 [livG]) + GBP346_A0913 [livM] group (GBP346_A0913 [livM], GBP346_A4164 [livM], GBP346_A4165 [livM], GBP346_A4244 [livM], GBP346_B0051 [livM]) + GBP346_A0912 [livH] group (GBP346_A0912 [livH], GBP346_A1694 [livH], GBP346_A4159 [livH], GBP346_A4166 [livH], GBP346_A4245 [livH], GBP346_B0050 [livH]) + GBP346_A1307 [livK] group (GBP346_A1307 [livK], GBP346_A2001 [livK], GBP346_A2926 [livK], GBP346_A4017 [livK], GBP346_A4131 [livK], GBP346_A4160 [livK], GBP346_A4168 [livK], GBP346_A4246 [livK], GBP346_B0049 [livK], GBP346_B0301 [livK], GBP346_B0430 [livK]) (relation type not given).
- Melibiose/Raffinose/Isomaltotriose is linked to GBP346_A3185 [msmX]/GBP346_B0320 [msmX]/GBP346_B0985 [msmX] (relation type not given).
- Mannitol/D-Sorbitol is linked to the complex of GBP346_A0805 [malK] group + GBP346_A0802 [smoG] + GBP346_A0801 [smoF] + GBP346_A0800 [smoE] (relation type not given).
- D-Methionine is linked to the complex of GBP346_A3050 [metN]/GBP346_B3120 [metN] + GBP346_A3049 [metI]/GBP346_B3121 [metI] + metQ group (metQ, GBP346_A0432 [metQ], GBP346_B3044 [metQ], GBP346_B3118 [metQ]) (relation type not given).
- Urea is linked to the complex of urtE + urtD + urtC + GBP346_A3248 [urtB] + GBP346_A3247 [urtA] (relation type not given).
- Sucrose/Maltose/alpha,alpha-Trehalose is linked to GBP346_A3185 [msmX]/GBP346_B0320 [msmX]/GBP346_B0985 [msmX] (relation type not given).
- Oligopeptide is linked to the complex of GBP346_B2378 [oppF] + GBP346_B2379 [oppD] + GBP346_B2380 [oppC] + GBP346_B2381 [oppB] + oppA (relation type not given).
- Dipeptide/Heme/5-Aminolevulinate is linked to the complex of GBP346_A0162 [dppF] + GBP346_A0161 [dppD] + GBP346_A0160 [dppC] + GBP346_A0159 [dppB] + GBP346_A0158 [dppA]/GBP346_A0329 [dppA] (relation type not given).
- alpha,alpha-Trehalose/Maltose is linked to GBP346_A0805 [malK]/GBP346_B2285 [malK] (relation type not given).
- Glutathione is linked to the complex of gsiA + GBP346_B1093 [gsiD] + gsiC + GBP346_B1096 [gsiB] (relation type not given).
- Cellobiose is linked to GBP346_A3185 [msmX]/GBP346_B0320 [msmX]/GBP346_B0985 [msmX] (relation type not given).
- alpha-1,5-L-Arabinobiose/alpha-1,5-L-Arabinotriose/alpha-1,5-L-Arabinotetraose is linked to GBP346_A3185 [msmX]/GBP346_B0320 [msmX]/GBP346_B0985 [msmX] (relation type not given).
- Chitobiose is linked to GBP346_A3185 [msmX]/GBP346_B0320 [msmX]/GBP346_B0985 [msmX] (relation type not given).
- Phospholipid is linked to the complex of GBP346_A0360 [mlaF]/GBP346_A3862 [mlaF] + GBP346_A0359 [mlaE]/GBP346_A3861 [mlaE] + GBP346_A3858 [mlaC]/GBP346_B2623 [mlaC] + GBP346_A0361 [mlaD]/GBP346_A3860 [mlaD] + GBP346_A3857 [mlaB] (relation type not given).
- D-Glucose/D-Mannose is linked to the complex of GBP346_A3185 [msmX]/GBP346_B0320 [msmX]/GBP346_B0985 [msmX] + GBP346_A3186 [gtsC] + GBP346_A3187 [gtsB] + GBP346_A3189 [gtsA] (relation type not given).
- L-Arabinose is linked to the complex of GBP346_A3629 [araG] + GBP346_A3628 [araH] + GBP346_A3630 [araF] (relation type not given).
- AI-2/D-Ribose/D-Xylose is linked to the complex of rbsA group (rbsA, GBP346_A1892 [rbsA], GBP346_B0757 [rbsA], GBP346_B2861 [rbsA]) + GBP346_A1893 [rbsC] group (GBP346_A1893 [rbsC], GBP346_A1949 [rbsC], GBP346_B0755 [rbsC], GBP346_B0756 [rbsC], GBP346_B2860 [rbsC]) + GBP346_A1890 [rbsB] group (GBP346_A1890 [rbsB], GBP346_A1947 [rbsB], GBP346_B0400 [rbsB], GBP346_B0758 [rbsB], GBP346_B2859 [rbsB]) (relation type not given).
- Xylitol is linked to the complex of GBP346_B3032 [xltA] + GBP346_B3033 [xltB] + GBP346_B3034 [xltC] (relation type not given).
- sn-Glycerol 3-phosphate is linked to the complex of GBP346_A3879 [ugpC] + GBP346_A3880 [ugpE] + GBP346_A3881 [ugpA] + GBP346_A3882 [ugpB] (relation type not given).

[Genes]
- GBP346_A0297: sulfate-binding protein (Sulfate starvation-induced protein2) (SSI2) [K02048]
- GBP346_A1884: sulfate-binding protein (Sulfate starvation-induced protein2) (SSI2) [K23163]
- cysT (GBP346_A1885): sulfate ABC transporter, permease protein CysT [K02046]
- cysW (GBP346_A1886): sulfate ABC transporter, permease protein CysW [K02047]
- GBP346_A1887: sulfate/thiosulfate import ATP-binding protein CysA (Sulfate-transporting ATPase) [K02045; EC 7.3.2.3]
- tauA (GBP346_B1553): taurine ABC transporter, periplasmic binding protein [K15551]
- tauC (GBP346_B1551): taurine ABC transporter, permease protein [K15552]
- GBP346_B1552: taurine import ATP-binding protein TauB [K10831; EC 7.6.2.7]
- GBP346_A1364: putative aliphatic sulfonates-binding protein [K15553]
- GBP346_A1903: ABC transporter substrate-binding protein [K15553]
- GBP346_A4229: ABC nitrate/sulfonate/bicarbonate transporter, periplasmic ligand binding protein [K15553]
- GBP346_B0604: putative aliphatic sulfonates-binding protein [K15553]
- GBP346_A1860: putative aliphatic sulfonates transport permease protein SsuC [K15554]
- GBP346_A1907: permease [K15554]
- GBP346_A4231: ABC transporter, permease protein [K15554]
- GBP346_A1861: aliphatic sulfonates import ATP-binding protein SsuB [K15555; EC 7.6.2.14]
- GBP346_A1906: taurine import ATP-binding protein TauB [K15555; EC 7.6.2.14]
- GBP346_A4230: alkyl sulfate ester ABC transporter AstC, ATP-binding protein [K15555; EC 7.6.2.14]
- GBP346_A3338: ABC-type molybdate transport system, periplasmic component [K02020]
- modA (GBP346_B1866): molybdate ABC transporter, periplasmic molybdate-binding protein [K02020]
- modB (GBP346_B1867): molybdate ABC transporter, permease protein [K02018]
- GBP346_B1868: molybdenum ABC transporter, ATP-binding protein [K02017; EC 7.3.2.5]
- GBP346_A1402: ferric iron uptake ABC transporter [K02012]
- GBP346_B0230: ABC-type Fe3+ transport system, periplasmic component [K02012]
- GBP346_A1401: ferric iron uptake ABC transporter (FeT) family, permease protein [K02011]
- GBP346_B0229: ABC transporter, permease protein [K02011]
- GBP346_A1400: ferric iron uptake ABC transporter (FeT) family, ATP-binding protein [K02010; EC 7.2.2.7]
- GBP346_B0228: spermidine/putrescine import ATP-binding protein PotA [K02010; EC 7.2.2.7]
- GBP346_B2764: ABC transport system, exported substrate-binding protein [K11069]
- GBP346_B2762: putrescine transport system permease protein PotH [K11071]
- potF_2 (GBP346_A2250): putrescine ABC transporter, periplasmic putrescine-binding protein [K11073]
- potF_3 (GBP346_B3308): putrescine ABC transporter, periplasmic putrescine-binding protein [K11073]
- GBP346_A2247: putrescine ABC transporter, permease protein PotI [K11074]
- GBP346_B3305: putrescine ABC transporter, permease protein PotI [K11074]
- GBP346_A2248: putrescine transport system permease protein PotH [K11075]
- GBP346_B3306: putrescine transport system permease protein PotH [K11075]
- potG (GBP346_A2249): putrescine ABC transporter, ATP-binding protein PotG [K11076; EC 7.6.2.16]
- GBP346_B3307: putrescine transport ATP-binding protein PotG [K11076; EC 7.6.2.16]
- phnS (GBP346_B3160): 2-aminoethylphosphonate ABC transporter, 2-aminoethylphosphonate binding protein [K11081]
- phnV (GBP346_B3163): 2-aminoethylphosphonate ABC transport system, membrane component PhnV [K11082]
- phnU (GBP346_B3162): 2-aminoethylphosphonate ABC transporter, permease protein [K11083]
- phnT (GBP346_B3161): 2-aminoethylphosphonate ABC transport system, ATP-binding component PhnT [K11084]
- GBP346_B0024: ABC transporter, quaternary amine uptake transporter [K02002]
- GBP346_B0029: ABC transporter, quaternary amine uptake transporter (QAT) family, periplasmic substrate-binding protein [K02002]
- GBP346_B0036: ABC transporter, quaternary amine uptake transporter [K02002]
- GBP346_B1343: glycine betaine/L-proline ABC transporter, periplasmic glycine betaine/L-proline-binding protein [K02002]
- choW (GBP346_B1346): choline ABC transporter, permease protein [K02001]
- proV (GBP346_B1347): glycine betaine/L-proline ABC transporter, ATP-binding protein [K02000; EC 7.6.2.9]
- GBP346_A2021: amine ABC transporter, periplasmic amine-binding protein [K05845]
- GBP346_A2018: amine ABC transporter, permease protein [K05846]
- GBP346_A2020: inner membrane ABC transporter permease protein YehY [K05846]
- GBP346_A2019: glycine betaine/carnitine/choline transport ATP-binding protein opuCA [K05847; EC 7.6.2.9]
- GBP346_A0805: lactose transport ATP-binding protein LacK [K10111; EC 7.5.2.-]
- GBP346_B2285: maltose/maltodextrin import ATP-binding protein MalK [K10111; EC 7.5.2.-]
- GBP346_A3185: ABC transporter, carbohydrate uptake transporter-1 (CUT1) family, ATP-binding protein [K10112; EC 7.5.2.-]
- GBP346_B0320: lactose transport ATP-binding protein LacK [K10112; EC 7.5.2.-]
- GBP346_B0985: sn-glycerol-3-phosphate import ATP-binding protein UgpC [K10112; EC 7.5.2.-]
- GBP346_A0800: mannitol ABC transporter, periplasmic mannitol-binding protein [K10227]
- GBP346_A0801: putative sorbitol/mannitol ABC transporter, permease protein [K10228]
- GBP346_A0802: mannitol ABC transporter, permease protein [K10229]
- GBP346_A3858: toluene tolerance protein [K07323]
- GBP346_B2623: toluene tolerance, Ttg2 superfamily [K07323]
- GBP346_A0361: ABC transporter, periplasmic substrate-binding protein [K02067]
- GBP346_A3860: ABC transporter, periplasmic substrate-binding protein [K02067]
- GBP346_A0359: putative ABC transporter, permease protein [K02066]
- GBP346_A3861: ABC transporter, permease protein [K02066]
- GBP346_A3857: conserved hypothetical protein [K07122]
- GBP346_A0360: ABC transporter, ATP-binding protein [K02065]
- GBP346_A3862: ABC transporter, ATP-binding protein [K02065]
- GBP346_A3189: ABC transporter, carbohydrate uptake transporter-1 [K17315]
- GBP346_A3187: ABC transporter, carbohydrate uptake transporter-1 (CUT1) family, permease protein [K17316]
- GBP346_A3186: ABC transporter, carbohydrate uptake transporter-1 (CUT1) family, permease protein [K17317]
- GBP346_A1890: binding protein component of ABC ribose transporter [K10439]
- GBP346_A1947: ribose ABC transporter, periplasmic ribose-binding protein [K10439]
- GBP346_B0400: ABC transporter, carbohydrate uptake transporter-2 [K10439]
- GBP346_B0758: ABC periplasmic-binding sugar transport protein [K10439]
- GBP346_B2859: ABC transporter, carbohydrate uptake transporter-2 [K10439]
- GBP346_A1893: membrane protein component of ABC ribose transporter [K10440]
- GBP346_A1949: ABC transporter, carbohydrate uptake transporter-2 (CUT2) family, permease protein [K10440]
- GBP346_B0755: sugar transport system permease protein [K10440]
- GBP346_B0756: ABC transporter, carbohydrate uptake transporter-2 [K10440]
- GBP346_B2860: ABC transporter, carbohydrate uptake transporter-2 [K10440]
- GBP346_A1892: putative ribose ABC transporter, ATP-binding protein [K10441; EC 7.5.2.7]
- rbsA (GBP346_A1948): ABC transporter, carbohydrate uptake transporter-2 (CUT2) family, ATP-binding protein [K10441; EC 7.5.2.7]
- GBP346_B0757: ribose import ATP-binding protein RbsA [K10441; EC 7.5.2.7]
- GBP346_B2861: ribose import ATP-binding protein RbsA 2 [K10441; EC 7.5.2.7]
- GBP346_A3630: L-arabinose-binding periplasmic protein (ABP) [K10537]
- GBP346_A3628: L-arabinose transport system permease protein AraH [K10538]
- GBP346_A3629: arabinose import ATP-binding protein AraG [K10539; EC 7.5.2.12]
- GBP346_B3034: ABC transporter, carbohydrate uptake transporter-2 [K17205]
- GBP346_B3033: ribose transport system permease protein RbsC [K17206]
- GBP346_B3032: ribose import ATP-binding protein RbsA 2 [K17207]
- GBP346_A3882: glycerol-3-phosphate transporter periplasmic binding protein [K05813]
- GBP346_A3881: sn-glycerol-3-phosphate transport system permease protein UgpA [K05814]
- GBP346_A3880: sn-glycerol-3-phosphate transport system permease protein UgpE [K05815]
- GBP346_A3879: sn-glycerol-3-phosphate import ATP-binding protein UgpC [K05816; EC 7.6.2.10]
- pstS (GBP346_A1520): phosphate ABC transporter, phosphate-binding protein PstS [K02040]
- pstC (GBP346_A1521): phosphate ABC transporter, permease protein PstC [K02037]
- pstA (GBP346_A1522): phosphate ABC transporter, permease protein PstA [K02038]
- pstB (GBP346_A1523): phosphate ABC transporter, ATP-binding protein [K02036; EC 7.3.2.1]
- phnD (GBP346_A3480): phosphonate ABC transporter, periplasmic phosphonate binding protein [K02044]
- phnE (GBP346_A3479): phosphonate ABC transporter, permease protein PhnE [K02042]
- phnC (GBP346_A3481): phosphonate ABC transporter, ATP-binding protein [K02041; EC 7.3.2.2]
- GBP346_A2900: putative lysine-arginine-ornithine-binding periplasmic protein [K10013]
- GBP346_A4125: lysine-arginine-ornithine-binding periplasmic protein [K10013]
- GBP346_B3049: putative lysine-arginine-ornithine-binding periplasmic protein [K10013]
- GBP346_A1086: histidine ABC transporter, permease protein [K10015]
- GBP346_A2911: histidine ABC transporter, permease protein HisM [K10015]
- GBP346_B0691: histidine ABC transporter, permease protein [K10015]
- GBP346_A1087: histidine transport system permease protein HisQ [K10016]
- GBP346_A2912: histidine transport system permease protein HisQ [K10016]
- GBP346_B0690: histidine transport system permease protein HisQ [K10016]
- GBP346_A1084: arginine/ornithine transport ATP-binding protein AotP [K10017; EC 7.4.2.1]
- GBP346_A2910: arginine/ornithine transport ATP-binding protein AotP [K10017; EC 7.4.2.1]
- GBP346_B0692: histidine transport ATP-binding protein HisP [K10017; EC 7.4.2.1]
- GBP346_A1088: histidine ABC transporter, periplasmic histidine-binding protein [K10014]
- GBP346_B2646: glutamine ABC transporter periplasmic protein [K10036]
- glnP (GBP346_B2645): glutamine ABC transporter, permease protein [K10037]
- glnQ (GBP346_B2644): glutamine ABC transporter, ATP-binding protein [K10038; EC 7.4.2.1]
- GBP346_A3576: glutamate/aspartate periplasmic-binding protein [K10001]
- GBP346_A3574: glutamate/aspartate ABC transporter, permease protein GltK [K10002]
- GBP346_A3575: glutamate/aspartate ABC transporter, permease protein GltJ [K10003]
- gltL_2 (GBP346_A3573): glutamate/aspartate ABC transporter, ATP-binding protein [K10004; EC 7.4.2.1]
- GBP346_A1847: amino acid ABC transporter, periplasmic amino acid-binding protein [K02424]
- GBP346_A3193: polar amino acid uptake abc transporter, paat family, periplasmic amino acid-binding protein [K02424]
- GBP346_A1846: amino acid ABC transporter, His/Glu/Gln/Arg/opine family, permease protein [K10009]
- GBP346_A3194: amino acid ABC transporter, His/Glu/Gln/Arg/opine family, permease protein [K10009]
- gltL_1 (GBP346_A3195): glutamate/aspartate ABC transporter, ATP-binding protein [K10010; EC 7.4.2.1]
- GBP346_A1307: ABC-type branched-chain amino acid transport system, periplasmic component [K01999]
- GBP346_A2001: extracellular ligand-binding receptor [K01999]
- GBP346_A2926: putative periplasmic substrate-binding protein [K01999]
- GBP346_A4017: putative amino acid ABC transporter, periplasmic amino acid-binding protein [K01999]
- GBP346_A4131: putative periplasmic substrate-binding protein [K01999]
- GBP346_A4160: branched-chain amino acid ABC transporter, periplasmic amino acid-binding protein [K01999]
- GBP346_A4168: branched-chain amino acid ABC transporter, periplasmic branched-chain amino acid-binding protein [K01999]
- GBP346_A4246: conserved hypothetical protein [K01999]
- GBP346_B0049: leucine-specific-binding protein (LS-BP) (L-BP) [K01999]
- GBP346_B0301: putative amino acid ABC transporter, periplasmic amino acid-binding protein [K01999]
- GBP346_B0430: putative amino acid ABC transporter, periplasmic amino acid-binding protein [K01999]
- GBP346_A0912: ABC transporter, hydrophobic amino acid uptake transporter [K01997]
- GBP346_A1694: ABC transporter, permease protein [K01997]
- GBP346_A4159: putative amino acid uptake ABC transporter, permease protein [K01997]
- GBP346_A4166: branched-chain amino acid ABC transporter, permease protein [K01997]
- GBP346_A4245: ABC transporter, permease protein [K01997]
- GBP346_B0050: high-affinity branched-chain amino acid ABC transporter, permease protein [K01997]
- GBP346_A0913: ABC transporter, hydrophobic amino acid uptake transporter [K01998]
- GBP346_A1695: ABC transporter, permease/ATP-binding protein [K01995]
- GBP346_A4158: ABC transporter, hydrophobic amino acid uptake transporter [K01995]
- GBP346_A4164: branched-chain amino acid ABC transporter, permease protein [K01998]
- GBP346_A4165: branched-chain amino acid ABC transporter, permease protein [K01998]
- GBP346_A4244: ABC transporter, permease protein [K01998]
- GBP346_B0051: high-affinity branched-chain amino acid transport system permease protein LivM [K01998]
- GBP346_A0914: branched-chain amino acid ABC transporter, ATP-binding protein [K01995]
- GBP346_A4170: ABC transporter, hydrophobic amino acid uptake transporter [K01995]
- GBP346_A4243: branched-chain amino acid ABC transporter, ATP-binding protein [K01995]
- GBP346_B0052: leucine/isoleucine/valine transporter ATP-binding subunit [K01995]
- GBP346_A0915: abc transporter, hydrophobic amino acid uptake transporter (haat) family, ATP-binding protein [K01996]
- GBP346_A0996: high-affinity branched-chain amino acid ABC transporter, ATP-binding protein [K01996]
- GBP346_A1696: ABC transporter, ATP-binding protein [K01996]
- GBP346_A4157: branched-chain amino acid ABC transporter, ATP-binding protein [K01996]
- GBP346_A4169: branched-chain amino acid ABC transporter, ATP-binding protein [K01996]
- GBP346_A4241: ABC transporter, ATP-binding protein [K01996]
- GBP346_B0053: high-affinity branched-chain amino acid ABC transporter, ATP-binding protein [K01996]
- GBP346_A0432: D-methionine-binding lipoprotein MetQ [K02073]
- metQ (GBP346_A3048): D-methionine ABC transporter, periplasmic D-methionine-binding protein [K02073]
- GBP346_B3044: lipoprotein, YaeC family [K02073]
- GBP346_B3118: D-methionine-binding lipoprotein MetQ [K02073]
- GBP346_A3049: D-methionine transport system permease protein MetI [K02072]
- GBP346_B3121: D-methionine transport system permease protein MetI [K02072]
- GBP346_A3050: methionine import ATP-binding protein MetN 1 [K02071]
- GBP346_B3120: methionine import ATP-binding protein MetN 2 [K02071]
- GBP346_A3247: urea/short-chain amide ABC transporter, periplasmic urea/short-chain amide-binding protein [K11959]
- GBP346_A3248: branched-chain amino acid ABC transporter, permease protein [K11960]
- urtC (GBP346_A3249): urea ABC transporter, permease protein UrtC [K11961]
- urtD (GBP346_A3250): urea ABC transporter, ATP-binding protein UrtD [K11962]
- urtE (GBP346_A3251): urea ABC transporter, ATP-binding protein UrtE [K11963]
- oppA (GBP346_B2382): oligopeptide ABC transporter, periplasmic oligopeptide-binding protein [K15580]
- GBP346_B2381: oligopeptide transport system permease protein OppB [K15581]
- GBP346_B2380: oligopeptide transport system permease protein OppC [K15582]
- GBP346_B2379: oligopeptide transport ATP-binding protein OppD [K15583]
- GBP346_B2378: oligopeptide transport ATP-binding protein OppF [K10823]
- GBP346_A0158: periplasmic dipeptide transport protein [K12368]
- GBP346_A0329: periplasmic dipeptide transport protein [K12368]
- GBP346_A0159: probable D,D-dipeptide transport system permease protein DdpB [K12369]
- GBP346_A0160: dipeptide ABC transporter, permease protein DppC [K12370]
- GBP346_A0161: oligopeptide transport ATP-binding protein OppD [K12371]
- GBP346_A0162: dipeptide transport ATP-binding protein DppF [K12372]
- GBP346_B1096: glutathione-binding protein GsiB [K13889]
- gsiC (GBP346_B1094): glutathione ABC transporter, permease protein [K13890]
- GBP346_B1093: glutathione transport system permease protein GsiD [K13891]
- gsiA (GBP346_B1097): glutathione ABC transporter, ATP-binding protein [K13892]
- GBP346_A2616: ABC transporter, periplasmic substrate-binding protein [K13893]
